Inositol phosphate metabolism in Staphylococcus equorum subsp. equorum Mu2
Subsystem of AGORA 1.03 Staphylococcus equorum subsp. equorum Mu2, a genome-scale metabolic model of Staphylococcus equorum subsp. equorum Mu2. It holds 3 reactions and 1 gene.

- H2O + 1D-myo-inositol 1-phosphate(2-) → myo-inositol + phosphate in the cytosol. Myo-Inositol 1-Phosphatase (EC 3.1.3.25), encoded by g.24945.CDS.2209.
- H2O + 1D-myo-inositol 3-phosphate(2-) → myo-inositol + phosphate in the cytosol. Myo-Inositol 3-Phosphatase (EC 3.1.3.25), encoded by g.24945.CDS.2209.
- H2O + 1D-myo-inositol 4-phosphate(2-) → myo-inositol + phosphate in the cytosol. Myo-Inositol 4-Phosphatase (EC 3.1.3.25), encoded by g.24945.CDS.2209.